One subsystem of Flavobacterium johnsonia johnsoniae UW101 SEED model (ModelSEED/ProjectNotebooks), a genome-scale metabolic model of an organism or community that the file does not name: 3 reactions and 3 genes.

1. L-1-Pyrroline-5-carboxylate:NAD+ oxidoreductase, EC 1.5.1.12
   2 H2O + NAD + 1-Pyrroline-5-carboxylate <=> NADH + L-Glutamate + H+  (cytosol)
   Genes: peg.1747

2. L-Ornithine:2-oxo-acid aminotransferase, EC 2.6.1.13
   2-Oxoglutarate + Ornithine <=> L-Glutamate + L-Glutamate5-semialdehyde  (cytosol)
   Genes: peg.4618

3. L-Arginine amidinohydrolase, EC 3.5.3.1
   H2O + L-Arginine <=> Ornithine + Urea  (cytosol)
   Genes: peg.4648

Subsystem: Arginine and Ornithine Degradation